blankName (saezlab/metabo-usecases): Carnitine shuttle (cytosolic)
Organism: an organism or community that the file does not name
57 reactions and 3 genes.

- CoA + O-acetylcarnitine <-> acetyl-CoA + L-carnitine in the cytosol. Acetyl-CoA:carnitine O-acetyltransferase (EC 2.3.1.21), encoded by Cpt1a or Cpt1b or Cpt1c. PMID 14598172, 2351134, 6361812, 8132483. Rhea 21136; KEGG R02396; MetaNetX MNXR96926.
- butyryl-CoA + L-carnitine <-> CoA + O-butanoylcarnitine in the cytosol. MAR00159 (EC 2.3.1.21), encoded by Cpt1a or Cpt1b or Cpt1c. PMID 12133002, 4475632, 5810070.
- CoA + O-propanoylcarnitine <-> L-carnitine + propanoyl-CoA in the cytosol. MAR02594 (EC 2.3.1.21), encoded by Cpt1a or Cpt1b or Cpt1c. PMID 12133002, 4475632, 5810070.
- CoA + malonyl-carnitine <-> L-carnitine + malonyl-CoA in the cytosol. palmitoyl-CoA:L-carnitine O-palmitoyltransferase (EC 2.3.1.21), encoded by Cpt1a or Cpt1b or Cpt1c. PMID 1735445, 1988962, 2355017, 6361812, 7892212. Rhea 12661; KEGG R01923; MetaNetX MNXR105343, MNXR107232.
- CoA + dodecanoylcarnitine <-> lauroyl-CoA + L-carnitine in the cytosol. MAR02602 (EC 2.3.1.21), encoded by Cpt1a or Cpt1b or Cpt1c. PMID 12828998, 9498103, 3955080.
- CoA + tridecanoylcarnitine <-> L-carnitine + tridecanoyl-CoA in the cytosol. MAR02605 (EC 2.3.1.21), encoded by Cpt1a or Cpt1b or Cpt1c.
- CoA + tetradecanoylcarnitine <-> L-carnitine + myristoyl-CoA in the cytosol. MAR02608 (EC 2.3.1.21), encoded by Cpt1a or Cpt1b or Cpt1c.
- (9E)-tetradecenoyl-CoA + L-carnitine <-> CoA + tetradecenoylcarnitine(5) in the cytosol. MAR02611 (EC 2.3.1.21), encoded by Cpt1a or Cpt1b or Cpt1c.
- (7Z)-tetradecenoyl-CoA + L-carnitine <-> CoA + tetradecenoylcarnitine(7) in the cytosol. MAR02614 (EC 2.3.1.21), encoded by Cpt1a or Cpt1b or Cpt1c.
- 5-tetradecenoyl-CoA + L-carnitine <-> CoA + tetradecenoylcarnitine(9) in the cytosol. MAR02620 (EC 2.3.1.21), encoded by Cpt1a or Cpt1b or Cpt1c.
- CoA + pentadecanoylcarnitine <-> L-carnitine + pentadecanoyl-CoA in the cytosol. MAR02623 (EC 2.3.1.21), encoded by Cpt1a or Cpt1b or Cpt1c.
- CoA + L-palmitoylcarnitine <-> L-carnitine + palmitoyl-CoA in the cytosol. palmitoyl-CoA:L-carnitine O-palmitoyltransferase (EC 2.3.1.21), encoded by Cpt1a or Cpt1b or Cpt1c. PMID 1735445, 1988962, 2355017, 6361812, 7892212, 14517221, 9691089, 11790793, 14711372, 11356169, 9344464. Rhea 12661; KEGG R01923; MetaNetX MNXR107232, MNXR96384.
- 7-hexadecenoyl-CoA + L-carnitine <-> CoA + hexadecenoylcarnitine(9) in the cytosol. MAR02633 (EC 2.3.1.21), encoded by Cpt1a or Cpt1b or Cpt1c.
- CoA + palmitoleoyl-carnitine <-> L-carnitine + palmitoleoyl-CoA in the cytosol. palmitoyl-CoA:L-carnitine O-palmitoyltransferase (EC 2.3.1.21), encoded by Cpt1a or Cpt1b or Cpt1c. PMID 1735445, 1988962, 2355017, 6361812, 7892212. Rhea 12661; KEGG R01923; MetaNetX MNXR107232.
- CoA + heptadecanoylcarnitine <-> heptadecanoyl-CoA + L-carnitine in the cytosol. MAR02642 (EC 2.3.1.21), encoded by Cpt1a or Cpt1b or Cpt1c.
- (10Z)-heptadecenoyl-CoA + L-carnitine <-> CoA + heptadecenoylcarnitine(7) in the cytosol. MAR02648 (EC 2.3.1.21), encoded by Cpt1a or Cpt1b or Cpt1c.
- 9-heptadecenoyl-CoA + L-carnitine <-> CoA + heptadecenoylcarnitine(8) in the cytosol. MAR02651 (EC 2.3.1.21), encoded by Cpt1a or Cpt1b or Cpt1c.
- CoA + stearoylcarnitine <-> L-carnitine + stearoyl-CoA in the cytosol. MAR02654 (EC 2.3.1.21), encoded by Cpt1a or Cpt1b or Cpt1c.
- (13Z)-octadecenoyl-CoA + L-carnitine <-> CoA + octadecenoylcarnitine(5) in the cytosol. MAR02657 (EC 2.3.1.21), encoded by Cpt1a or Cpt1b or Cpt1c.
- CoA + octadecenoylcarnitine(7) <-> cis-vaccenoyl-CoA + L-carnitine in the cytosol. MAR02660 (EC 2.3.1.21), encoded by Cpt1a or Cpt1b or Cpt1c.
- CoA + L-oleoylcarnitine <-> L-carnitine + oleoyl-CoA in the cytosol. MAR02663 (EC 2.3.1.21), encoded by Cpt1a or Cpt1b or Cpt1c. PMID 1735445, 1988962, 2355017, 6361812, 7892212.
- (9E)-octadecenoyl-CoA + L-carnitine <-> (9E)-octadecenoylcarnitine + CoA in the cytosol. MAR02666 (EC 2.3.1.21), encoded by Cpt1a or Cpt1b or Cpt1c.
- (7Z)-octadecenoyl-CoA + L-carnitine <-> CoA + octadecenoylcarnitine(11) in the cytosol. MAR02669 (EC 2.3.1.21), encoded by Cpt1a or Cpt1b or Cpt1c.
- (6Z,9Z)-octadecadienoyl-CoA + L-carnitine <-> (6Z,9Z)-octadecadienoylcarnitine + CoA in the cytosol. MAR02672 (EC 2.3.1.21), encoded by Cpt1a or Cpt1b or Cpt1c.
- CoA + nonadecanoylcarnitine <-> L-carnitine + nonadecanoyl-CoA in the cytosol. MAR02675 (EC 2.3.1.21), encoded by Cpt1a or Cpt1b or Cpt1c.
- CoA + eicosanoylcarnitine <-> eicosanoyl-CoA + L-carnitine in the cytosol. MAR02678 (EC 2.3.1.21), encoded by Cpt1a or Cpt1b or Cpt1c.
- (13Z)-eicosenoyl-CoA + L-carnitine <-> CoA + eicosenoylcarnitine(7) in the cytosol. MAR02681 (EC 2.3.1.21), encoded by Cpt1a or Cpt1b or Cpt1c.
- (11Z)-eicosenoyl-CoA + L-carnitine <-> CoA + eicosenoylcarnitine(9) in the cytosol. MAR02684 (EC 2.3.1.21), encoded by Cpt1a or Cpt1b or Cpt1c.
- 9-eicosenoyl-CoA + L-carnitine <-> CoA + eicosenoylcarnitine(11) in the cytosol. MAR02687 (EC 2.3.1.21), encoded by Cpt1a or Cpt1b or Cpt1c.
- (8Z,11Z)-eicosadienoyl-CoA + L-carnitine <-> (8Z,11Z)-eicosadienoylcarnitine + CoA in the cytosol. MAR02690 (EC 2.3.1.21), encoded by Cpt1a or Cpt1b or Cpt1c.
- (5Z,8Z,11Z)-eicosatrienoyl-CoA + L-carnitine <-> (5Z,8Z,11Z)-eicosatrienoylcarnitine + CoA in the cytosol. MAR02693 (EC 2.3.1.21), encoded by Cpt1a or Cpt1b or Cpt1c.
- CoA + heneicosanoylcarnitine <-> heneicosanoyl-CoA + L-carnitine in the cytosol. MAR02699 (EC 2.3.1.21), encoded by Cpt1a or Cpt1b or Cpt1c.
- CoA + docosanoylcarnitine <-> docosanoyl-CoA + L-carnitine in the cytosol. MAR02702 (EC 2.3.1.21), encoded by Cpt1a or Cpt1b or Cpt1c.
- (13Z)-docosenoyl-CoA + L-carnitine <-> CoA + docosenoylcarnitine in the cytosol. MAR02705 (EC 2.3.1.21), encoded by Cpt1a or Cpt1b or Cpt1c.
- (11Z)-docosenoyl-CoA + L-carnitine <-> CoA + docosenoylcarnitine(11) in the cytosol. MAR02708 (EC 2.3.1.21), encoded by Cpt1a or Cpt1b or Cpt1c.
- CoA + octadecatrienoylcarnitine <-> L-carnitine + linolenoyl-CoA in the cytosol. MAR02711 (EC 2.3.1.21), encoded by Cpt1a or Cpt1b or Cpt1c.
- (6Z,9Z,12Z,15Z)-octadecatetraenoyl-CoA + L-carnitine <-> (6Z,9Z,12Z,15Z)-octadecatetraenoylcarnitine + CoA in the cytosol. MAR02714 (EC 2.3.1.21), encoded by Cpt1a or Cpt1b or Cpt1c.
- (8Z,11Z,14Z,17Z)-eicosatetraenoyl-CoA + L-carnitine <-> (8Z,11Z,14Z,17Z)-eicosatetraenoylcarnitine + CoA in the cytosol. MAR02717 (EC 2.3.1.21), encoded by Cpt1a or Cpt1b or Cpt1c.
- (5Z,8Z,11Z,14Z,17Z)-eicosapentaenoyl-CoA + L-carnitine <-> (5Z,8Z,11Z,14Z,17Z)-eicosapentaenoylcarnitine + CoA in the cytosol. MAR02720 (EC 2.3.1.21), encoded by Cpt1a or Cpt1b or Cpt1c.
- (7Z,10Z,13Z,16Z,19Z)-docosapentaenoyl-CoA + L-carnitine <-> (7Z,10Z,13Z,16Z,19Z)-docosapentaenoylcarnitine + CoA in the cytosol. MAR02726 (EC 2.3.1.21), encoded by Cpt1a or Cpt1b or Cpt1c.
- (4Z,7Z,10Z,13Z,16Z,19Z)-docosahexaenoyl-CoA + L-carnitine <-> CoA + docosahexaenoylcarnitine in the cytosol. MAR02730 (EC 2.3.1.21), encoded by Cpt1a or Cpt1b or Cpt1c.
- (11Z,14Z,17Z)-eicosatrienoyl-CoA + L-carnitine <-> (11Z,14Z,17Z)-eicosatrienoylcarnitine + CoA in the cytosol. MAR02733 (EC 2.3.1.21), encoded by Cpt1a or Cpt1b or Cpt1c.
- 13,16,19-docosatrienoyl-CoA + L-carnitine <-> 13,16,19-docosatrienoylcarnitine + CoA in the cytosol. MAR02736 (EC 2.3.1.21), encoded by Cpt1a or Cpt1b or Cpt1c.
- 10,13,16,19-docosatetraenoyl-CoA + L-carnitine <-> 10,13,16,19-docosatetraenoylcarnitine + CoA in the cytosol. MAR02739 (EC 2.3.1.21), encoded by Cpt1a or Cpt1b or Cpt1c.
- CoA + linoleic-carnitine <-> L-carnitine + linoleoyl-CoA in the cytosol. palmitoyl-CoA:L-carnitine O-palmitoyltransferase (EC 2.3.1.21), encoded by Cpt1a or Cpt1b or Cpt1c. PMID 1735445, 1988962, 2355017, 6361812, 7892212. Rhea 12661; KEGG R01923; MetaNetX MNXR107232.
- CoA + gamma-linolenoylcarnitine <-> gamma-linolenoyl-CoA + L-carnitine in the cytosol. MAR02746 (EC 2.3.1.21), encoded by Cpt1a or Cpt1b or Cpt1c.
- CoA + eicosatrienoylcarnitine <-> dihomo-gamma-linolenoyl-CoA + L-carnitine in the cytosol. MAR02752 (EC 2.3.1.21), encoded by Cpt1a or Cpt1b or Cpt1c.
- arachidonyl-carnitine + CoA <-> arachidonyl-CoA + L-carnitine in the cytosol. palmitoyl-CoA:L-carnitine O-palmitoyltransferase (EC 2.3.1.21), encoded by Cpt1a or Cpt1b or Cpt1c. PMID 1735445, 1988962, 2355017, 6361812, 7892212. Rhea 12661; KEGG R01923; MetaNetX MNXR107232, MNXR96400.
- (7Z,10Z,13Z,16Z)-docosatetraenoyl-CoA + L-carnitine <-> CoA + ocosatetraenoylcarnitine in the cytosol. MAR02759 (EC 2.3.1.21), encoded by Cpt1a or Cpt1b or Cpt1c.
- (4Z,7Z,10Z,13Z,16Z)-docosapentaenoyl-CoA + L-carnitine <-> (4Z,7Z,10Z,13Z,16Z)-docosapentaenoylcarnitine + CoA in the cytosol. MAR02762 (EC 2.3.1.21), encoded by Cpt1a or Cpt1b or Cpt1c.
- (11Z,14Z)-eicosadienoyl-CoA + L-carnitine <-> CoA + eicosadienoylcarnitine in the cytosol. MAR02768 (EC 2.3.1.21), encoded by Cpt1a or Cpt1b or Cpt1c.
- (13Z,16Z)-docosadienoyl-CoA + L-carnitine <-> (13Z,16Z)-docosadienoylcarnitine + CoA + H+ in the cytosol. MAR02771 (EC 2.3.1.21), encoded by Cpt1a or Cpt1b or Cpt1c.
- 10,13,16-docosatrienoyl-CoA + L-carnitine <-> 10,13,16-docosatrienoylcarnitine + CoA in the cytosol. MAR02774 (EC 2.3.1.21), encoded by Cpt1a or Cpt1b or Cpt1c.
- 12,15,18,21-tetracosatetraenoyl-CoA + L-carnitine <-> 12,15,18,21-tetracosatetraenoylcarnitine + CoA in the cytosol. MAR02877 (EC 2.3.1.21), encoded by Cpt1a or Cpt1b or Cpt1c.
- CoA + L-octanoylcarnitine <-> L-carnitine + octanoyl-CoA in the cytosol. Octanoyl-CoA:L-carnitine O-octanoyltransferase (EC 2.3.1.21), encoded by Cpt1a or Cpt1b or Cpt1c. PMID 1735445, 1988962, 2355017, 6361812, 7892212. Rhea 17177; KEGG R03779.
- 4(R),8-dimethyl-nonanoyl-CoA + L-carnitine <-> 4,8-dimethylnonanoylcarnitine + CoA in the cytosol. MAR03521, no gene assigned. MetaNetX MNXR96377.
- 2(S),6-dimethyl-heptanoyl-CoA + L-carnitine <-> 2,6-dimethylheptanoyl-carnitine + CoA in the cytosol. MAR08419, no gene assigned. MetaNetX MNXR97521.